One subsystem of MGYG000313469.gff (ParkinsonLab/ChickenGIT_modeling), a genome-scale metabolic model of an organism or community that the file does not name: 6 reactions and 3 genes.

reaction | equation | compartment | EC | gene rule | PMID
ATP:L-aspartate 4-phosphotransferase | ATP + L-Aspartate <=> ADP + 4-Phospho-L-aspartate | cytosol | 2.7.2.4 | - | -
L-Aspartate-4-semialdehyde:NADP+ oxidoreductase (phosphorylating) | Phosphate + NADP + L-Aspartate4-semialdehyde <=> H+ + NADPH + 4-Phospho-L-aspartate | cytosol | 1.2.1.11 | MGYG000313469_1_53394_52378 | -
O-phospho-L-homoserine phosphate-lyase (adding water;L-threonine-forming) | H2O + O-Phospho-L-homoserine <=> Phosphate + L-Threonine | cytosol | 4.2.3.1 | MGYG000313469_32_19618_20931 | -
L-Homoserine:NAD+ oxidoreductase | H+ + NADH + L-Aspartate4-semialdehyde => NAD + L-Homoserine | cytosol | 1.1.1.3 | MGYG000313469_11_32518_31436 | -
L-Homoserine:NADP+ oxidoreductase | H+ + NADPH + L-Aspartate4-semialdehyde => NADP + L-Homoserine | cytosol | 1.1.1.3 | MGYG000313469_11_32518_31436 | -
O-Phospho-4-hydroxy-L-threonine phospho-lyase (adding water) | H2O + 4-(Phosphonooxy)-threonine <=> Phosphate + 4-Hydroxy-L-threonine | cytosol | 4.2.3.1 | MGYG000313469_32_19618_20931 | -

Subsystem: THRBIOSYN-GS